One subsystem of NT5046 (franciscozorrilla/melanie_screen_GEMs), a genome-scale metabolic model of an organism or community that the file does not name: 9 reactions and 11 genes.
The model file names no subsystems; reactions are grouped by the subsystem or pathway that their identifiers have in BiGG, VMH, KEGG or MetaCyc, so a group may be only a fragment of its pathway.

reaction | equation | compartment | EC | gene rule | PMID
Alanine racemase | L-Alanine <=> D-Alanine | cytosol | 5.1.1.1 | NZ_CP027002_1_283 | -
L-alanine transaminase | 2-Oxoglutarate + L-Alanine <=> L-Glutamate + Pyruvate | cytosol | 2.6.1.2 | NZ_CP027002_1_241 or NZ_CP027002_1_2505 | -
Aspartate transaminase | 2-Oxoglutarate + L-Aspartate <=> L-Glutamate + Oxaloacetate | cytosol | 2.6.1.1 | NZ_CP027002_1_241 or NZ_CP027002_1_2878 | -
Aspartate semialdehyde dehydrogenase  irreversible | 4-Phospho-L-aspartate + H+ + NADPH => L-Aspartate 4-semialdehyde + NADP+ + Phosphate | cytosol | 1.2.1.11 | NZ_CP027002_1_1138 | -
L-asparaginase | L-Asparagine + H2O => L-Aspartate + Ammonium | periplasm | 3.5.1.38 | NZ_CP027002_1_2783 | -
L-asparaginase | L-Asparagine + H2O => L-Aspartate + Ammonium | cytosol | 3.5.1.38 | NZ_CP027002_1_2783 | -
Asparagine synthase (glutamine-hydrolysing) | L-Aspartate + ATP + L-Glutamine + H2O => AMP + L-Asparagine + L-Glutamate + H+ + Diphosphate | cytosol | 6.3.5.4 | NZ_CP027002_1_1027 or NZ_CP027002_1_1340 or NZ_CP027002_1_2873 | -
Asparagine synthetase | L-Aspartate + ATP + Ammonium => AMP + L-Asparagine + H+ + Diphosphate | cytosol | 6.3.1.1 | NZ_CP027002_1_1333 or NZ_CP027002_1_2783 | -
L-aspartate oxidase | L-Aspartate + H2O + O2 => Hydrogen peroxide + Ammonium + Oxaloacetate | cytosol | 1.4.3.2 | NZ_CP027002_1_2345 | -

Subsystem: Alanine and Aspartate Metabolism